# Cardiolipin Biosynthesis CL(16:0/16:0/22:5(7Z,10Z,13Z,16Z,19Z)/16:0) (SMP0092505, PW093526)

Organism: Rattus norvegicus
Category: Metabolic

## Description
Cardiolipin (CL) is an important component of the inner mitochondrial membrane where it constitutes about 20% of the total lipid composition. It is essential for the optimal function of numerous enzymes that are involved in mitochondrial energy metabolism (Wikipedia). Cardiolipin biosynthesis occurs mainly in the mitochondria, but there also exists an alternative synthesis route for CDP-diacylglycerol that takes place in the endoplasmic reticulum. This second route may supplement this pathway. All membrane-localized enzymes are coloured dark green in the image. First, dihydroxyacetone phosphate (or glycerone phosphate) from glycolysis is used by the cytosolic enzyme glycerol-3-phosphate dehydrogenase [NAD(+)] to synthesize sn-glycerol 3-phosphate. Second, the mitochondrial outer membrane enzyme glycerol-3-phosphate acyltransferase esterifies an acyl-group to the sn-1 position of sn-glycerol 3-phosphate to form 1-acyl-sn-glycerol 3-phosphate (lysophosphatidic acid or LPA). Third, the enzyme 1-acyl-sn-glycerol-3-phosphate acyltransferase converts LPA into phosphatidic acid (PA or 1,2-diacyl-sn-glycerol 3-phosphate) by esterifying an acyl-group to the sn-2 position of the glycerol backbone. PA is then transferred to the inner mitochondrial membrane to continue cardiolipin synthesis. Fourth, magnesium-dependent phosphatidate cytidylyltransferase catalyzes the conversion of PA into CDP-diacylglycerol. Fifth, CDP-diacylglycerol--glycerol-3-phosphate 3-phosphatidyltransferase synthesizes phosphatidylglycerophosphate (PGP). Sixth, phosphatidylglycerophosphatase and protein-tyrosine phosphatase dephosphorylates PGP to form phosphatidylglycerol (PG). Last, cardiolipin synthase catalyzes the synthesis of cardiolipin by transferring a phosphatidyl group from a second CDP-diacylglycerol to PG. It requires a divalent metal cation cofactor.

## Steps
1. NADH + Dihydroxyacetone phosphate + Hydrogen Ion => NAD + Glycerol 3-phosphate; catalyst: Glycerol-3-phosphate dehydrogenase [NAD(+)], cytoplasmic (Gpd1l)
2. Palmityl-CoA + Glycerol 3-phosphate => Coenzyme A + LPA(16:0/0:0); catalyst: Glycerol-3-phosphate acyltransferase 2, mitochondrial (Gpat2)
3. Palmityl-CoA + LPA(16:0/0:0) => Coenzyme A + PA(16:0/16:0); catalyst: 1-acylglycerol-3-phosphate O-acyltransferase 1
4. Transport: PA(16:0/16:0) [Mitochondrial Outer Membrane] => PA(16:0/16:0) [Mitochondrial Inner Membrane]
5. Cytidine triphosphate + PA(16:0/16:0) => Pyrophosphate + CDP-DG(16:0/16:0); catalyst: Phosphatidate cytidylyltransferase (Cds2); EC 2.7.7.41
6. Glycerol 3-phosphate + CDP-DG(16:0/16:0) => Cytidine monophosphate + PGP(16:0/16:0); catalyst: CDP-diacylglycerol--glycerol-3-phosphate 3-phosphatidyltransferase (Pgs1); EC 2.7.8.5
7. Water + PGP(16:0/16:0) => PG(16:0/16:0) + Phosphate; catalyst: Phosphatidylglycerophosphatase and protein-tyrosine phosphatase 1 (Ptpmt1)
8. PG(16:0/16:0) + CDP-DG(22:5(7Z,10Z,13Z,16Z,19Z)/16:0) => Cytidine monophosphate + CL(16:0/16:0/22:5(7Z,10Z,13Z,16Z,19Z)/16:0); catalyst: Cardiolipin synthase (CMP-forming) (Crls1)

## Linked pathways
Glycolysis via Dihydroxyacetone phosphate

## Proteins
Phosphatidate cytidylyltransferase (Cds2, G3V8W2); Phosphatidylglycerophosphatase and protein-tyrosine phosphatase 1 (Ptpmt1, G3V7B6); CDP-diacylglycerol--glycerol-3-phosphate 3-phosphatidyltransferase (Pgs1, D4A5W8); Cardiolipin synthase (CMP-forming) (Crls1, Q5U2V5); Glycerol-3-phosphate dehydrogenase [NAD(+)] (Gpd1l, D3ZAP9); Glycerol-3-phosphate acyltransferase 2, mitochondrial (Gpat2, D3ZI76); 1-acylglycerol-3-phosphate O-acyltransferase 1

## Metabolites
CDP-DG(16:0/16:0); CDP-DG(22:5(7Z,10Z,13Z,16Z,19Z)/16:0); CL(16:0/16:0/22:5(7Z,10Z,13Z,16Z,19Z)/16:0); Coenzyme A; Cytidine monophosphate; Cytidine triphosphate; Dihydroxyacetone phosphate; Glycerol 3-phosphate; Hydrogen Ion; LPA(16:0/0:0); NAD; NADH; PA(16:0/16:0); PG(16:0/16:0); PGP(16:0/16:0); Palmityl-CoA; Phosphate; Pyrophosphate; Water